KBase model GCF_001688625.2: Pentose and glucuronate interconversions
Organism: Flavonifractor plautii
7 reactions and 8 genes.
The model file names no subsystems; reactions are grouped by the subsystem or pathway that their identifiers have in BiGG, VMH, KEGG or MetaCyc, so a group may be only a fragment of its pathway.

1. ATP:D-xylulose 5-phosphotransferase, EC 2.7.1.17
   ATP + D-Lyxulose <=> ADP + H+ + D-Xylulose5-phosphate  (cytosol)
   Genes: A4U99_RS18335
   KEGG R01639

2. UTP:alpha-D-glucose-1-phosphate uridylyltransferase, EC 2.7.7.9
   UTP + Glucose-1-phosphate <=> PPi + UDP-glucose  (cytosol)
   Genes: A4U99_RS14425
   KEGG R00289

3. D-Galacturonate aldose-ketose-isomerase, EC 5.3.1.12
   D-Galacturonate <=> D-Tagaturonate  (cytosol)
   Genes: A4U99_RS16140
   KEGG R01983

4. D-Altronate:NAD+ 3-oxidoreductase, EC 1.1.1.58
   NAD + D-Altronate <=> NADH + H+ + D-Tagaturonate  (cytosol)
   Genes: A4U99_RS16155
   KEGG R02555

5. D-Mannonate:NAD+ 5-oxidoreductase, EC 1.1.1.57
   NAD + D-Mannonate <=> NADH + H+ + D-Fructuronate  (cytosol)
   Genes: A4U99_RS16100
   KEGG R02454

6. D-glucuronate aldose-ketose-isomerase, EC 5.3.1.12
   Glucuronate <=> D-Fructuronate  (cytosol)
   Genes: A4U99_RS16140
   KEGG R01482

7. D-mannonate hydro-lyase, EC 4.2.1.8
   D-Mannonate => H2O + 2-keto-3-deoxygluconate  (cytosol)
   Genes: A4U99_RS16095 and A4U99_RS00730 and A4U99_RS16025
   KEGG R05606

Genes: A4U99_RS18335, A4U99_RS14425, A4U99_RS16140, A4U99_RS16155, A4U99_RS16100, A4U99_RS16095, A4U99_RS00730, A4U99_RS16025